One subsystem of AGORA 1.03 Sulfolobus solfataricus P2, a genome-scale metabolic model of Sulfolobus solfataricus P2: 7 reactions and 4 genes.

- Acetyl-CoA + Butanoyl-CoA ⇌ 3-Oxohexanoyl-CoA + CoA in the cytosol. acetyl-CoA C-acyltransferase (butanoyl-CoA) (r) (EC 2.3.1.16, 2.3.1.9), encoded by (g.637.peg.1262 or g.637.peg.1365) or (g.637.peg.1262 or g.637.peg.1365).
- Acetyl-CoA + Hexanoyl-CoA (n-C6:0CoA) ⇌ 3-Oxooctanoyl-CoA + CoA in the cytosol. acetyl-CoA C-acyltransferase (hexanoyl-CoA) (r) (EC 2.3.1.9), encoded by g.637.peg.1262 or g.637.peg.1365.
- Acetyl-CoA + Octanoyl-CoA (n-C8:0CoA) ⇌ 3-Oxodecanoyl-CoA + CoA in the cytosol. acetyl-CoA C-acyltransferase (octanoyl-CoA) (r) (EC 2.3.1.16, 2.3.1.9), encoded by g.637.peg.1365 or g.637.peg.1262.
- Acetyl-CoA + Decanoyl-CoA (n-C10:0CoA) ⇌ 3-Oxododecanoyl-CoA + CoA in the cytosol. acetyl-CoA C-acyltransferase (decanoyl-CoA) (r) (EC 2.3.1.9), encoded by g.637.peg.1365 or g.637.peg.1262.
- Acetyl-CoA + Dodecanoyl-CoA (n-C12:0CoA) ⇌ 3-Oxotetradecanoyl-CoA + CoA in the cytosol. acetyl-CoA C-acyltransferase (dodecanoyl-CoA) (r) (EC 2.3.1.16, 2.3.1.9), encoded by g.637.peg.1365 or g.637.peg.1262.
- Acetyl-CoA + Tetradecanoyl-CoA (n-C14:0CoA) ⇌ 3-oxopalmitoyl-CoA(4-) + CoA in the cytosol. acetyl-CoA C-acyltransferase (tetradecanoyl-CoA) (r) (EC 2.3.1.155, 2.3.1.16, 2.3.1.9), encoded by g.637.peg.1365 or g.637.peg.1262.
- Acetyl-CoA + ATP + Bicarbonate → ADP + H+ + Malonyl-CoA + phosphate in the cytosol. Acetyl Coenzyme A Carboxylase (EC 6.4.1.2), encoded by g.637.peg.1455 or g.637.peg.1904.

Subsystem: Fatty acid oxidation